De Novo Triacylglycerol Biosynthesis TG(24:0/16:0/22:5(4Z,7Z,10Z,13Z,16Z)) (SMP0020128, PW021003)

Organism: Homo sapiens
Category: Metabolic

Summary
A triglyceride (TG, triacylglycerol, TAG, or triacylglyceride) is an ester derived from glycerol and three fatty acids. Triglycerides are the main constituents of body fat in humans and other animals, as well as vegetable fat. They are also present in the blood to enable the bidirectional transference of adipose fat and blood glucose from the liver, and are a major component of human skin oils. (Wikipedia) De novo biosynthesis of triglycerides is also known as the phosphatidic acid pathway, and it is mainly associated with the liver and adipose tissue. All membrane-localized enzymes are coloured dark green in the image. First, dihydroxyacetone phosphate (or glycerone phosphate) from glycolysis is used by the cytosolic enzyme glycerol-3-phosphate dehydrogenase [NAD(+)] to synthesize sn-glycerol 3-phosphate. Second, the mitochondrial outer membrane enzyme glycerol-3-phosphate acyltransferase esterifies an acyl-group to the sn-1 position of sn-glycerol 3-phosphate to form 1-acyl-sn-glycerol 3-phosphate (lysophosphatidic acid or LPA). The next three steps are localized to the endoplasmic reticulum membrane. The enzyme 1-acyl-sn-glycerol-3-phosphate acyltransferase converts LPA into phosphatidic acid (1,2-diacyl-sn-glycerol 3-phosphate) by esterifying an acyl-group to the sn-2 position of the glycerol backbone. Next, magnesium-dependent phosphatidate phosphatase catalyzes the conversion of phosphatidic acid into diacylglycerol. Last, the enzyme diacylglycerol O-acyltransferase synthesizes triacylglycerol from diacylglycerol and a fatty acyl-CoA.

Steps
1. NADH + Dihydroxyacetone phosphate + Hydrogen Ion => NAD + Glycerol 3-phosphate; catalyst: Glycerol-3-phosphate dehydrogenase [NAD(+)], cytoplasmic (GPD1)
2. Tetracosanoyl-CoA + Glycerol 3-phosphate => Coenzyme A + LPA(24:0/0:0); catalyst: Glycerol-3-phosphate acyltransferase 1, mitochondrial (GPAM)
3. Palmityl-CoA + LPA(24:0/0:0) => Coenzyme A + PA(24:0/16:0); catalyst: 1-acyl-sn-glycerol-3-phosphate acyltransferase alpha (AGPAT1)
4. Water + PA(24:0/16:0) => Phosphate + DG(24:0/16:0/0:0); catalyst: Phosphatidate phosphatase LPIN1 (LPIN1)
5. Osbondoyl-CoA + DG(24:0/16:0/0:0) => Coenzyme A + TG(24:0/16:0/22:5(4Z,7Z,10Z,13Z,16Z)); catalyst: Diacylglycerol O-acyltransferase 1 (DGAT1)

Linked pathways
Glycolysis via Dihydroxyacetone phosphate

Proteins
Glycerol-3-phosphate acyltransferase 1, mitochondrial (GPAM, Q9HCL2); Glycerol-3-phosphate dehydrogenase [NAD(+)], cytoplasmic (GPD1, P21695); 1-acyl-sn-glycerol-3-phosphate acyltransferase alpha (AGPAT1, Q99943); Diacylglycerol O-acyltransferase 1 (DGAT1, O75907); Phosphatidate phosphatase LPIN1 (LPIN1, Q14693)

Metabolites
Coenzyme A; DG(24:0/16:0/0:0); Dihydroxyacetone phosphate; Glycerol 3-phosphate; Hydrogen Ion; LPA(24:0/0:0); NAD; NADH; Osbondoyl-CoA; PA(24:0/16:0); Palmityl-CoA; Phosphate; TG(24:0/16:0/22:5(4Z,7Z,10Z,13Z,16Z)); Tetracosanoyl-CoA; Water

References
PMID 18238778, PMID 21873652, PMID 16214399, PMID 8944226, PMID 24549054, PMID 7772607, PMID 14702039, PMID 17974005